1806053.29 (emmamglass/PATHGENN): Propanoate metabolism
Organism: Corynebacterium diphtheriae bv. mitis
6 reactions and 10 genes.
The model file names no subsystems; reactions are grouped by the subsystem or pathway that their identifiers have in BiGG, VMH, KEGG or MetaCyc, so a group may be only a fragment of its pathway.
Gene identifiers with a prefix, such as cdi:DIP0741, appear to be sequence matches in KEGG and can belong to other species.

reaction | equation | compartment | EC | gene rule | PMID
rxn00258_c: Malonyl-Coa:Pyruvate Carboxytransferase | Malonyl-CoA + Pyruvate <-> Acetyl-CoA + Oxaloacetate | cytosol | 2.1.3.1 | cdi:DIP0741 or cdi:DIP0740 or cdi:DIP0739 or cdi:DIP0742 | -
rxn00678_c: (S)-2-Methyl-3-oxopropanoyl-CoA:pyruvate carboxyltransferase | Pyruvate + D-methylmalonyl-CoA <-> Oxaloacetate + Propionyl-CoA | cytosol | 2.1.3.1 | cdi:DIP0739 | -
rxn35425_c: 2-Oxobutanoate formate lyase | CoA + 2-Oxobutyrate <-> Propionyl-CoA + Formate | cytosol | 2.3.1.-, 2.3.1.54 | cdip:ERS451417_00304 or cdp:CD241_0319 | -
rxn28107_c: PTAALT-RXN | Phosphate + Propionyl-CoA <-> Propionyl phosphate + CoA | cytosol | 2.3.1.-, 2.3.1.222, 2.3.1.8 | cdi:DIP2055 | -
rxn28091_c: ATP:propanoate phosphotransferase | Propionate + ATP <-> ADP + Propionyl phosphate | cytosol | 2.7.2.1, 2.7.2.15 | cdh:CDB402_1909 | -
rxn00741_c: 2-Hydroxybutyrate:NAD+ oxidoreductase | 2-Hydroxybutyrate + NAD <-> NADH + H+ + 2-Oxobutyrate | cytosol | 1.1.1.27 | cdt:CDHC01_0367 or cdp:CD241_2145 | -

Genes: cdip:ERS451417_00304, cdp:CD241_0319, cdi:DIP0741, cdi:DIP0740, cdi:DIP0739, cdi:DIP0742, cdi:DIP2055, cdt:CDHC01_0367, cdp:CD241_2145, cdh:CDB402_1909